SRR9275121.asm1 (Gibbons-Lab/2021_microbiome_course_data): Pentose and glucuronate interconversions
Organism: an organism or community that the file does not name
6 reactions and 3 genes.
The model file names no subsystems; reactions are grouped by the subsystem or pathway that their identifiers have in BiGG, VMH, KEGG or MetaCyc, so a group may be only a fragment of its pathway.

1. D-arabinitol transport in via proton symporter (ABTpp2)
   D-Arabitol [extracellular space] + H+ [extracellular space] -> D-Arabitol [cytosol] + H+ [cytosol]
   Genes: k141_51_75

2. D-arabitol dehydrogenase (ABTDG), EC 1.1.1.11
   D-Arabitol + NAD+ <-> H+ + NADH + D-Xylulose  (cytosol)

3. Arabinose reductase (ARABR), EC 1.1.1.2, 1.1.1.21
   L-Arabinose + H+ + NADPH -> L Arabinitol + NADP+  (cytosol)
   Genes: k141_25_198 or k141_37_17

4. Ribitol transport in via proton symporter (Rbtt2)
   H+ [extracellular space] + Ribitol [extracellular space] -> H+ [cytosol] + Ribitol [cytosol]
   Genes: k141_51_75

5. Ribitol dehydrogenase (RBTDG), EC 1.1.1.56
   NAD+ + Ribitol <-> H+ + NADH + D-Ribulose  (cytosol)

6. D-ribulokinase (D-ribulose) (RBK_Dr), EC 2.7.1.16, 2.7.1.47
   ATP + D-Ribulose -> ADP + H+ + D-Ribulose 5-phosphate  (cytosol)